Cardiolipin Biosynthesis CL(a-13:0/i-15:0/a-15:0/a-13:0)[rac] (SMP0396142)

Organism: Homo sapiens
Category: Metabolite Pathway / Metabolic

Summary
Cardiolipin (CL) is an important component of the inner mitochondrial membrane where it constitutes about 20% of the total lipid composition. It is essential for the optimal function of numerous enzymes that are involved in mitochondrial energy metabolism (Wikipedia). Cardiolipin biosynthesis occurs mainly in the mitochondria, but there also exists an alternative synthesis route for CDP-diacylglycerol that takes place in the endoplasmic reticulum. This second route may supplement this pathway. All membrane-localized enzymes are coloured dark green in the image. First, dihydroxyacetone phosphate (or glycerone phosphate) from glycolysis is used by the cytosolic enzyme glycerol-3-phosphate dehydrogenase [NAD(+)] to synthesize sn-glycerol 3-phosphate. Second, the mitochondrial outer membrane enzyme glycerol-3-phosphate acyltransferase esterifies an acyl-group to the sn-1 position of sn-glycerol 3-phosphate to form 1-acyl-sn-glycerol 3-phosphate (lysophosphatidic acid or LPA). Third, the enzyme 1-acyl-sn-glycerol-3-phosphate acyltransferase converts LPA into phosphatidic acid (PA or 1,2-diacyl-sn-glycerol 3-phosphate) by esterifying an acyl-group to the sn-2 position of the glycerol backbone. PA is then transferred to the inner mitochondrial membrane to continue cardiolipin synthesis. Fourth, magnesium-dependent phosphatidate cytidylyltransferase catalyzes the conversion of PA into CDP-diacylglycerol. Fifth, CDP-diacylglycerol--glycerol-3-phosphate 3-phosphatidyltransferase synthesizes phosphatidylglycerophosphate (PGP). Sixth, phosphatidylglycerophosphatase and protein-tyrosine phosphatase dephosphorylates PGP to form phosphatidylglycerol (PG). Last, cardiolipin synthase catalyzes the synthesis of cardiolipin by transferring a phosphatidyl group from a second CDP-diacylglycerol to PG. It requires a divalent metal cation cofactor.

Reactions among these elements
1. Dihydroxyacetone phosphate + NADH => Glycerol 3-phosphate + NAD; enzyme: Glycerol-3-phosphate dehydrogenase [NAD(+)], cytoplasmic (GPD1)
2. Anteisotridecanoyl-CoA + Glycerol 3-phosphate => Coenzyme A + LysoPA(a-13:0/0:0); enzyme: Glycerol-3-phosphate acyltransferase (GPAM)
3. LysoPA(a-13:0/0:0) + Isopentadecanoyl-CoA => PA(a-13:0/i-15:0) + Coenzyme A; enzyme: 1-Acyl-sn-glycerol-3-phosphate acyltransferase epsilon (AGPAT5)
4. Cytidine triphosphate + PA(a-13:0/i-15:0) => Pyrophosphate + CDP-DG(a-13:0/i-15:0); enzyme: Phosphatidate cytidylyltransferase 2 (CDS2)
5. CDP-DG(a-13:0/i-15:0) + Glycerol 3-phosphate => PGP(a-13:0/i-15:0) + Cytidine monophosphate; enzyme: CDP-diacylglycerol--glycerol-3-phosphate 3-phosphatidyltransferase, mitochondrial (PGS1)

Proteins
Glycerol-3-phosphate dehydrogenase [NAD(+)], cytoplasmic (GPD1, P21695); 1-Acyl-sn-glycerol-3-phosphate acyltransferase epsilon (AGPAT5, Q9NUQ2); Phosphatidate cytidylyltransferase 2 (CDS2, O95674); CDP-diacylglycerol--glycerol-3-phosphate 3-phosphatidyltransferase, mitochondrial (PGS1, Q32NB8); Phosphatidylglycerophosphatase and protein-tyrosine phosphatase 1 (PTPMT1, Q8WUK0); Cardiolipin synthase (CRLS1, Q9UJA2); Glycerol-3-phosphate acyltransferase

Genes in the diagram
GPAM

Metabolites
Anteisotridecanoyl-CoA; CDP-DG(a-13:0/i-15:0); CDP-DG(a-15:0/a-13:0); Coenzyme A; Cytidine monophosphate; Cytidine triphosphate; Dihydroxyacetone phosphate; Glycerol 3-phosphate; Hydrogen Ion; Isopentadecanoyl-CoA; LysoPA(a-13:0/0:0); NAD; NADH; PA(a-13:0/i-15:0); PG(16:0/16:0); PGP(a-13:0/i-15:0); Phosphate; Pyrophosphate; Water

References
PMID 16678169, PMID 21173190, PMID 22409430, PMID 16460752, PMID 24549054, PMID 7772607, PMID 14702039, PMID 17974005